# Cardiolipin Biosynthesis CL(a-15:0/16:0/a-21:0/25:0) (SMP0235029)

Organism: Homo sapiens
Category: Metabolite Pathway / Metabolic

## Summary
Cardiolipin (CL) is an important component of the inner mitochondrial membrane where it constitutes about 20% of the total lipid composition. It is essential for the optimal function of numerous enzymes that are involved in mitochondrial energy metabolism (Wikipedia). Cardiolipin biosynthesis occurs mainly in the mitochondria, but there also exists an alternative synthesis route for CDP-diacylglycerol that takes place in the endoplasmic reticulum. This second route may supplement this pathway. All membrane-localized enzymes are coloured dark green in the image. First, dihydroxyacetone phosphate (or glycerone phosphate) from glycolysis is used by the cytosolic enzyme glycerol-3-phosphate dehydrogenase [NAD(+)] to synthesize sn-glycerol 3-phosphate. Second, the mitochondrial outer membrane enzyme glycerol-3-phosphate acyltransferase esterifies an acyl-group to the sn-1 position of sn-glycerol 3-phosphate to form 1-acyl-sn-glycerol 3-phosphate (lysophosphatidic acid or LPA). Third, the enzyme 1-acyl-sn-glycerol-3-phosphate acyltransferase converts LPA into phosphatidic acid (PA or 1,2-diacyl-sn-glycerol 3-phosphate) by esterifying an acyl-group to the sn-2 position of the glycerol backbone. PA is then transferred to the inner mitochondrial membrane to continue cardiolipin synthesis. Fourth, magnesium-dependent phosphatidate cytidylyltransferase catalyzes the conversion of PA into CDP-diacylglycerol. Fifth, CDP-diacylglycerol--glycerol-3-phosphate 3-phosphatidyltransferase synthesizes phosphatidylglycerophosphate (PGP). Sixth, phosphatidylglycerophosphatase and protein-tyrosine phosphatase dephosphorylates PGP to form phosphatidylglycerol (PG). Last, cardiolipin synthase catalyzes the synthesis of cardiolipin by transferring a phosphatidyl group from a second CDP-diacylglycerol to PG. It requires a divalent metal cation cofactor.

## Reactions among these elements
1. Dihydroxyacetone phosphate + NADH => Glycerol 3-phosphate + NAD; catalysed by Glycerol-3-phosphate dehydrogenase [NAD(+)], cytoplasmic (GPD1)

## Proteins
Glycerol-3-phosphate dehydrogenase [NAD(+)], cytoplasmic (GPD1, P21695); 1-Acyl-sn-glycerol-3-phosphate acyltransferase epsilon (AGPAT5, Q9NUQ2); Phosphatidate cytidylyltransferase 2 (CDS2, O95674); CDP-diacylglycerol--glycerol-3-phosphate 3-phosphatidyltransferase, mitochondrial (PGS1, Q32NB8); Phosphatidylglycerophosphatase and protein-tyrosine phosphatase 1 (PTPMT1, Q8WUK0); Cardiolipin synthase (CRLS1, Q9UJA2); Glycerol-3-phosphate acyltransferase

## Genes in the diagram
GPAM

## Metabolites
Anteisopentadecanoyl-CoA; Coenzyme A; Cytidine monophosphate; Cytidine triphosphate; Dihydroxyacetone phosphate; Glycerol 3-phosphate; Hydrogen Ion; NAD; NADH; PG(16:0/16:0); Phosphate; Pyrophosphate; Water

## References
PMID 16678169, PMID 21173190, PMID 22409430, PMID 18238778, PMID 16460752, PMID 24549054, PMID 7772607, PMID 14702039, PMID 17974005